Glycerolipid metabolism in Borrelia garinii NMJW1
Subsystem of Path2Models BMID000000142564, a genome-scale metabolic model of Borrelia garinii NMJW1. It holds 4 reactions and 3 genes.
The model assigns no subsystems; reactions are grouped by the KEGG pathway of their KEGG reaction, so a group may be only a fragment of its pathway. Arrows are two-way because the pipeline did not curate directions.

1. acyl-CoA:1-acyl-sn-glycerol-3-phosphate 2-O-acyltransferase (MNXR7806_i), EC 2.3.1.51
   a 1,2-diacylglycerol-3-phosphate + CoA <=> 1-acyl-sn-glycerol 3-phosphate + acyl-CoA  (intracellular)
   Genes: BgCN_0037
   KEGG R02241

2. acyl-CoA:sn-glycerol-3-phosphate 1-O-acyltransferase (MNXR6027_i), EC 2.3.1.15
   CoA + 1-acyl-sn-glycerol 3-phosphate <=> acyl-CoA + sn-glycerol 3-phosphate(2-)  (intracellular)
   Genes: BgCN_0330
   KEGG R00851

3. ATP:glycerol 3-phosphotransferase (MNXR2771_i), EC 2.7.1.30
   H(+) + sn-glycerol 3-phosphate(2-) + ADP <=> ATP + alditol  (intracellular)
   Genes: BgCN_0243
   KEGG R00847

4. sn-glycerol-3-phosphate phosphohydrolase (MNXR2452_i), EC 3.1.3.21
   H2O + sn-glycerol 3-phosphate(2-) <=> alditol + phosphate  (intracellular)
   Genes: BgCN_0243
   KEGG R00841